Transport in an organism or community that the file does not name (part 7 of 13)
Subsystem of kbase_com (YunliEricHsieh/IMIC), a genome-scale metabolic model of an organism or community that the file does not name. It holds 2984 reactions and 2546 genes.
The model file names no subsystems; reactions are grouped by the subsystem or pathway that their identifiers have in BiGG, VMH, KEGG or MetaCyc, so a group may be only a fragment of its pathway.

1329. MNXR103340_c12_r
   MNXM1 [cytosol_12] + MNXM118 [cytosol_12] => H+ [extracellular space] + Putrescine [extracellular space]

1330. MNXR103338_c8
   Putrescine [extracellular space] + H2O [cytosol_8] + MNXM3 [cytosol_8] => MNXM1 [cytosol_8] + MNXM9 [cytosol_8] + MNXM40333 [cytosol_8] + MNXM118 [cytosol_8]
   Genes: HLX50_07395

1331. export_MNXM118_8
   MNXM118 [cytosol_8] => Putrescine [extracellular space]

1332. MNXR103340_c8
   H+ [extracellular space] + Putrescine [extracellular space] => MNXM1 [cytosol_8] + MNXM118 [cytosol_8]
   Genes: HLX50_02030 and HLX50_20020 and HLX50_19315

1333. MNXR103340_c12
   H+ [extracellular space] + Putrescine [extracellular space] => MNXM1 [cytosol_12] + MNXM118 [cytosol_12]
   Genes: HLV32_RS05620

1334. MNXR105188_c12_r
   MNXM1 [cytosol_12] + MNXM199 [cytosol_12] => H+ [extracellular space] + L-Valine [extracellular space]

1335. MNXR105187_c8
   L-Valine [extracellular space] + H2O [cytosol_8] + MNXM3 [cytosol_8] => MNXM1 [cytosol_8] + MNXM9 [cytosol_8] + MNXM40333 [cytosol_8] + MNXM199 [cytosol_8]
   Genes: HLX50_04215 and HLX50_04210

1336. MNXR105188_c12
   H+ [extracellular space] + L-Valine [extracellular space] => MNXM1 [cytosol_12] + MNXM199 [cytosol_12]
   Genes: HLV32_RS04110

1337. MNXR146002_c12_r
   MNXM1 [cytosol_12] + MNXM741664 [cytosol_12] => H+ [extracellular space] + L-Phenylalanine [extracellular space]

1338. MNXR146002_c5
   H+ [extracellular space] + L-Phenylalanine [extracellular space] => MNXM1 [cytosol_5] + MNXM741664 [cytosol_5]

1339. MNXR100368_c5_r
   MNXM1 [cytosol_5] + MNXM29 [cytosol_5] => H+ [extracellular space] + Glycine [extracellular space]
   Genes: HLX47_RS08550 and HLX47_RS04440

1340. MNXR100368_c5
   H+ [extracellular space] + Glycine [extracellular space] => MNXM1 [cytosol_5] + MNXM29 [cytosol_5]
   Genes: HLX47_RS10465

1341. MNXR134964_c5_r
   MNXM1 [cytosol_5] + MNXM42654 [cytosol_5] => H+ [extracellular space] + ARSENOBETAINE [extracellular space]
   Genes: HLX47_RS05850

1342. MNXR134964_c5
   H+ [extracellular space] + ARSENOBETAINE [extracellular space] => MNXM1 [cytosol_5] + MNXM42654 [cytosol_5]
   Genes: HLX47_RS10575

1343. MNXR97820_c5_r
   MNXM1 [cytosol_5] + MNXM492 [cytosol_5] => H+ [extracellular space] + MNXM492 [extracellular space]
   Genes: (HLX47_RS04455 and HLX47_RS05905) or HLX47_RS06930

1344. MNXR97820_c5
   H+ [extracellular space] + MNXM492 [extracellular space] => MNXM1 [cytosol_5] + MNXM492 [cytosol_5]
   Genes: HLX47_RS13790 and HLX47_RS13430 and HLX47_RS09575

1345. MNXR190866_c5_r
   MNXM1 [cytosol_5] + MNXM1104207 [cytosol_5] => H+ [extracellular space] + MNXM1104207 [extracellular space]
   Genes: HLX47_RS07730

1346. MNXR190866_c5
   H+ [extracellular space] + MNXM1104207 [extracellular space] => MNXM1 [cytosol_5] + MNXM1104207 [cytosol_5]
   Genes: HLX47_RS05030 or HLX47_RS00465

1347. MNXR100309_c5_r
   MNXM1 [cytosol_5] + MNXM66 [cytosol_5] => H+ [extracellular space] + Glycerol-3-phosphate [extracellular space]
   Genes: HLX47_RS10245

1348. MNXR100320_c3
   Glycerol-3-phosphate [extracellular space] + H2O [cytosol_3] + MNXM3 [cytosol_3] => MNXM1 [cytosol_3] + MNXM40333 [cytosol_3] + MNXM9 [cytosol_3] + MNXM66 [cytosol_3]
   Genes: HLX45_03510

1349. MNXR100309_c3
   H+ [extracellular space] + Glycerol-3-phosphate [extracellular space] => MNXM1 [cytosol_3] + MNXM66 [cytosol_3]
   Genes: HLX45_03765 or HLX45_07725

1350. MNXR100320_c5
   Glycerol-3-phosphate [extracellular space] + H2O [cytosol_5] + MNXM3 [cytosol_5] => MNXM1 [cytosol_5] + MNXM9 [cytosol_5] + MNXM40333 [cytosol_5] + MNXM66 [cytosol_5]
   Genes: HLX47_RS02990 or HLX47_RS01390

1351. MNXR104818_c5_r
   MNXM1 [cytosol_5] + MNXM420 [cytosol_5] => H+ [extracellular space] + MNXM420 [extracellular space]
   Genes: HLX47_RS03040

1352. MNXR104818_c5
   H+ [extracellular space] + MNXM420 [extracellular space] => MNXM1 [cytosol_5] + MNXM420 [cytosol_5]
   Genes: HLX47_RS08945

1353. MNXR126356_c5_r
   MNXM1 [cytosol_5] + MNXM461 [cytosol_5] => H+ [extracellular space] + MNXM461 [extracellular space]
   Genes: HLX47_RS11310

1354. MNXR126356_c5
   H+ [extracellular space] + MNXM461 [extracellular space] => MNXM1 [cytosol_5] + MNXM461 [cytosol_5]
   Genes: HLX47_RS03225

1355. MNXR100209_c5_r
   MNXM1 [cytosol_5] + MNXM341 [cytosol_5] => H+ [extracellular space] + MNXM341 [extracellular space]
   Genes: HLX47_RS04445 or HLX47_RS09165

1356. MNXR100209_c2
   H+ [extracellular space] + MNXM341 [extracellular space] => MNXM1 [cytosol_2] + MNXM341 [cytosol_2]
   Genes: HLX44_RS03245 and HLX44_RS12030 and HLX44_RS18875 and HLX44_RS11185 and HLX44_RS05145

1357. MNXR100368_c2
   MNXM1 [cytosol_2] + MNXM29 [cytosol_2] => H+ [extracellular space] + Glycine [extracellular space]

1358. MNXR100351_c5
   Na+ [extracellular space] + Glycine [extracellular space] => MNXM29 [cytosol_5] + MNXM27 [cytosol_5]
   Genes: (HLX47_RS01355 and HLX47_RS06245) or HLX47_RS06935

1359. MNXR100368_c13
   H+ [extracellular space] + Glycine [extracellular space] => MNXM1 [cytosol_13] + MNXM29 [cytosol_13]

1360. MNXR100951_c13_r
   MNXM1 [cytosol_13] + MNXM95 [cytosol_13] => H+ [extracellular space] + K+ [extracellular space]
   Genes: HLV40_RS08010

1361. MNXR96746_c13_r
   MNXM1 [cytosol_13] + MNXM1107753 [cytosol_13] => H+ [extracellular space] + Citrate [extracellular space]
   Genes: HLV40_RS00840

1362. MNXR96746_c5
   H+ [extracellular space] + Citrate [extracellular space] => MNXM1 [cytosol_5] + MNXM1107753 [cytosol_5]
   Genes: HLX47_RS03170

1363. MNXR96746_c5_r
   MNXM1 [cytosol_5] + MNXM1107753 [cytosol_5] => H+ [extracellular space] + Citrate [extracellular space]
   Genes: HLX47_RS05075

1364. MNXR96746_c13
   H+ [extracellular space] + Citrate [extracellular space] => MNXM1 [cytosol_13] + MNXM1107753 [cytosol_13]
   Genes: HLV40_RS09465

1365. MNXR100583_c13_r
   MNXM1 [cytosol_13] + MNXM108 [cytosol_13] => H+ [extracellular space] + MNXM108 [extracellular space]
   Genes: HLV40_RS05050

1366. MNXR100583_c13
   H+ [extracellular space] + MNXM108 [extracellular space] => MNXM1 [cytosol_13] + MNXM108 [cytosol_13]
   Genes: HLV40_RS11605

1367. MNXR97209_c13_r
   MNXM1 [cytosol_13] + MNXM704 [cytosol_13] => H+ [extracellular space] + MNXM704 [extracellular space]
   Genes: HLV40_RS08905 and HLV40_RS10825

1368. MNXR97209_c5
   H+ [extracellular space] + MNXM704 [extracellular space] => MNXM1 [cytosol_5] + MNXM704 [cytosol_5]
   Genes: HLX47_RS10145 or HLX47_RS09080 or HLX47_RS09085

1369. MNXR97080_c5_r
   MNXM1 [cytosol_5] + MNXM625 [cytosol_5] => H+ [extracellular space] + MNXM625 [extracellular space]
   Genes: HLX47_RS08210

1370. MNXR97080_c5
   H+ [extracellular space] + MNXM625 [extracellular space] => MNXM1 [cytosol_5] + MNXM625 [cytosol_5]
   Genes: HLX47_RS10465

1371. MNXR97209_c5_r
   MNXM1 [cytosol_5] + MNXM704 [cytosol_5] => H+ [extracellular space] + MNXM704 [extracellular space]
   Genes: HLX47_RS12335

1372. MNXR97209_c13
   H+ [extracellular space] + MNXM704 [extracellular space] => MNXM1 [cytosol_13] + MNXM704 [cytosol_13]
   Genes: HLV40_RS13090

1373. MNXR100822_c13_r
   MNXM1 [cytosol_13] + MNXM728337 [cytosol_13] => H+ [extracellular space] + L-Isoleucine [extracellular space]
   Genes: HLV40_RS01805 and HLV40_RS12160 and HLV40_RS12155

1374. MNXR100821_c8
   L-Isoleucine [extracellular space] + H2O [cytosol_8] + MNXM3 [cytosol_8] => MNXM1 [cytosol_8] + MNXM9 [cytosol_8] + MNXM40333 [cytosol_8] + MNXM728337 [cytosol_8]
   Genes: HLX50_02955

1375. MNXR100822_c12
   H+ [extracellular space] + L-Isoleucine [extracellular space] => MNXM1 [cytosol_12] + MNXM728337 [cytosol_12]
   Genes: HLV32_RS05095

1376. MNXR105003_c12_r
   MNXM1 [cytosol_12] + MNXM76 [cytosol_12] => H+ [extracellular space] + L-Tyrosine [extracellular space]

1377. MNXR105003_c12
   H+ [extracellular space] + L-Tyrosine [extracellular space] => MNXM1 [cytosol_12] + MNXM76 [cytosol_12]
   Genes: HLV32_RS08725

1378. MNXR146607_c12_r
   MNXM1 [cytosol_12] + MNXM741553 [cytosol_12] => H+ [extracellular space] + L-Tryptophan [extracellular space]

1379. MNXR146607_c12
   H+ [extracellular space] + L-Tryptophan [extracellular space] => MNXM1 [cytosol_12] + MNXM741553 [cytosol_12]
   Genes: HLV32_RS08815

1380. MNXR103053_c12_r
   MNXM1 [cytosol_12] + MNXM734864 [cytosol_12] => H+ [extracellular space] + PAN [extracellular space]

1381. MNXR145214_c12_r
   MNXM1 [cytosol_12] + MNXM1107769 [cytosol_12] => H+ [extracellular space] + L-Histidine [extracellular space]

1382. MNXR145214_c8
   H+ [extracellular space] + L-Histidine [extracellular space] => MNXM1 [cytosol_8] + MNXM1107769 [cytosol_8]

1383. MNXR145214_c12
   H+ [extracellular space] + L-Histidine [extracellular space] => MNXM1 [cytosol_12] + MNXM1107769 [cytosol_12]
   Genes: HLV32_RS08815

1384. MNXR151242_c12_r
   MNXM1 [cytosol_12] + MNXM738068 [cytosol_12] => H+ [extracellular space] + L-Cysteine [extracellular space]

1385. MNXR151242_c12
   H+ [extracellular space] + L-Cysteine [extracellular space] => MNXM1 [cytosol_12] + MNXM738068 [cytosol_12]
   Genes: HLV32_RS04110

1386. MNXR100822_c12_r
   MNXM1 [cytosol_12] + MNXM728337 [cytosol_12] => H+ [extracellular space] + L-Isoleucine [extracellular space]

1387. MNXR100822_c5
   H+ [extracellular space] + L-Isoleucine [extracellular space] => MNXM1 [cytosol_5] + MNXM728337 [cytosol_5]

1388. MNXR188384_c5_r
   MNXM1 [cytosol_5] + MNXM1103965 [cytosol_5] => H+ [extracellular space] + MNXM1103965 [extracellular space]
   Genes: HLX47_RS11560 or HLX47_RS02845 or HLX47_RS10785

1389. MNXR188384_c5
   H+ [extracellular space] + MNXM1103965 [extracellular space] => MNXM1 [cytosol_5] + MNXM1103965 [cytosol_5]
   Genes: HLX47_RS10960

1390. MNXR138207_c5_r
   MNXM1 [cytosol_5] + MNXM440 [cytosol_5] => H+ [extracellular space] + MNXM440 [extracellular space]
   Genes: HLX47_RS05710

1391. MNXR138207_c5
   H+ [extracellular space] + MNXM440 [extracellular space] => MNXM1 [cytosol_5] + MNXM440 [cytosol_5]
   Genes: HLX47_RS06890

1392. MNXR97798_c5_r
   MNXM1 [cytosol_5] + MNXM694 [cytosol_5] => H+ [extracellular space] + D-Serine [extracellular space]
   Genes: HLX47_RS04105 or HLX47_RS06925

1393. MNXR97798_c5
   H+ [extracellular space] + D-Serine [extracellular space] => MNXM1 [cytosol_5] + MNXM694 [cytosol_5]
   Genes: HLX47_RS11560 or HLX47_RS02845 or HLX47_RS10785

1394. MNXR104352_c5_r
   MNXM1 [cytosol_5] + MNXM737787 [cytosol_5] => H+ [extracellular space] + L-Serine [extracellular space]
   Genes: HLX47_RS08205

1395. MNXR104352_c5
   H+ [extracellular space] + L-Serine [extracellular space] => MNXM1 [cytosol_5] + MNXM737787 [cytosol_5]
   Genes: HLX47_RS04670 or HLX47_RS08550

1396. MNXR96907_c5_r
   MNXM1 [cytosol_5] + MNXM1105737 [cytosol_5] => H+ [extracellular space] + MNXM1105737 [extracellular space]
   Genes: HLX47_RS07570 and HLX47_RS07610

1397. MNXR96907_c5
   H+ [extracellular space] + MNXM1105737 [extracellular space] => MNXM1 [cytosol_5] + MNXM1105737 [cytosol_5]
   Genes: HLX47_RS06660

1398. MNXR105271_c5_r
   MNXM1 [cytosol_5] + MNXM169454 [cytosol_5] => H+ [extracellular space] + MNXM169454 [extracellular space]
   Genes: HLX47_RS00210 and HLX47_RS08100 and HLX47_RS11305

1399. MNXR105271_c5
   H+ [extracellular space] + MNXM169454 [extracellular space] => MNXM1 [cytosol_5] + MNXM169454 [cytosol_5]
   Genes: HLX47_RS11560 or HLX47_RS02845 or HLX47_RS10785

1400. MNXR96106_c5_r
   MNXM1 [cytosol_5] + MNXM1108206 [cytosol_5] => H+ [extracellular space] + L-Aspartate [extracellular space]
   Genes: HLX47_RS01785

1401. MNXR96106_c5
   H+ [extracellular space] + L-Aspartate [extracellular space] => MNXM1 [cytosol_5] + MNXM1108206 [cytosol_5]
   Genes: HLX47_RS07660

1402. MNXR97325_c5_r
   MNXM1 [cytosol_5] + MNXM647 [cytosol_5] => H+ [extracellular space] + MNXM647 [extracellular space]
   Genes: HLX47_RS10195

1403. MNXR97325_c5
   H+ [extracellular space] + MNXM647 [extracellular space] => MNXM1 [cytosol_5] + MNXM647 [cytosol_5]
   Genes: HLX47_RS11940

1404. MNXR105227_c5_r
   MNXM1 [cytosol_5] + MNXM174 [cytosol_5] => H+ [extracellular space] + MNXM174 [extracellular space]
   Genes: HLX47_RS09255 and HLX47_RS09250

1405. MNXR105227_c5
   H+ [extracellular space] + MNXM174 [extracellular space] => MNXM1 [cytosol_5] + MNXM174 [cytosol_5]
   Genes: HLX47_RS00210 and HLX47_RS08100 and HLX47_RS11305

1406. MNXR95770_c5_r
   MNXM1 [cytosol_5] + MNXM738834 [cytosol_5] => H+ [extracellular space] + MNXM738834 [extracellular space]
   Genes: HLX47_RS13775

1407. MNXR95770_c5
   H+ [extracellular space] + MNXM738834 [extracellular space] => MNXM1 [cytosol_5] + MNXM738834 [cytosol_5]
   Genes: HLX47_RS01210

1408. MNXR104030_c5_r
   MNXM1 [cytosol_5] + MNXM270 [cytosol_5] => H+ [extracellular space] + Riboflavin [extracellular space]
   Genes: HLX47_RS05615 and HLX47_RS06475

1409. MNXR104030_c5
   H+ [extracellular space] + Riboflavin [extracellular space] => MNXM1 [cytosol_5] + MNXM270 [cytosol_5]
   Genes: HLX47_RS12130

1410. MNXR97465_c5_r
   MNXM1 [cytosol_5] + MNXM935 [cytosol_5] => H+ [extracellular space] + MNXM935 [extracellular space]
   Genes: HLX47_RS10200

1411. MNXR97465_c5
   H+ [extracellular space] + MNXM935 [extracellular space] => MNXM1 [cytosol_5] + MNXM935 [cytosol_5]
   Genes: HLX47_RS12190

1412. MNXR97135_c5_r
   MNXM1 [cytosol_5] + MNXM1105731 [cytosol_5] => H+ [extracellular space] + D-Alanine [extracellular space]
   Genes: HLX47_RS00210 and HLX47_RS08100 and HLX47_RS11305

1413. MNXR97135_c5
   H+ [extracellular space] + D-Alanine [extracellular space] => MNXM1 [cytosol_5] + MNXM1105731 [cytosol_5]
   Genes: HLX47_RS00805 and HLX47_RS04265

1414. MNXR144945_c5_r
   MNXM1 [cytosol_5] + MNXM1108176 [cytosol_5] => H+ [extracellular space] + MNXM1108176 [extracellular space]
   Genes: HLX47_RS06825

1415. MNXR136627_c7
   MNXM73 [cytosol_7] + MNXM1108176 [extracellular space] => MNXM23 [cytosol_7] + MNXM1103987 [cytosol_7]
   Genes: (HLX49_RS13815 and HLX49_RS10440) or HLX49_RS14135

1416. MNXR136627_c7_r
   MNXM23 [cytosol_7] + MNXM1103987 [cytosol_7] => MNXM73 [cytosol_7] + MNXM1108176 [extracellular space]

1417. MNXR136627_c12
   MNXM1108176 [extracellular space] + MNXM73 [cytosol_12] => MNXM23 [cytosol_12] + MNXM1103987 [cytosol_12]
   Genes: HLV32_RS02815 or HLV32_RS02810

1418. MNXR136627_c12_r
   MNXM23 [cytosol_12] + MNXM1103987 [cytosol_12] => MNXM1108176 [extracellular space] + MNXM73 [cytosol_12]

1419. MNXR144945_c5
   H+ [extracellular space] + MNXM1108176 [extracellular space] => MNXM1 [cytosol_5] + MNXM1108176 [cytosol_5]
   Genes: HLX47_RS06930

1420. MNXR101266_c5_r
   MNXM1 [cytosol_5] + MNXM1106164 [cytosol_5] => H+ [extracellular space] + L-Lysine [extracellular space]
   Genes: HLX47_RS11655

1421. MNXR100315_c5_r
   MNXM1 [cytosol_5] + MNXM289 [cytosol_5] => H+ [extracellular space] + BET [extracellular space]
   Genes: HLX47_RS03805

1422. MNXR100315_c10
   H+ [extracellular space] + BET [extracellular space] => MNXM1 [cytosol_10] + MNXM289 [cytosol_10]
   Genes: HLX51_05690

1423. MNXR100314_c8
   BET [extracellular space] + H2O [cytosol_8] + MNXM3 [cytosol_8] => MNXM1 [cytosol_8] + MNXM9 [cytosol_8] + MNXM40333 [cytosol_8] + MNXM289 [cytosol_8]
   Genes: HLX50_04445 and HLX50_03965

1424. MNXR100315_c8
   H+ [extracellular space] + BET [extracellular space] => MNXM1 [cytosol_8] + MNXM289 [cytosol_8]
   Genes: HLX50_08065

1425. MNXR100314_c12
   BET [extracellular space] + H2O [cytosol_12] + MNXM3 [cytosol_12] => MNXM1 [cytosol_12] + MNXM9 [cytosol_12] + MNXM40333 [cytosol_12] + MNXM289 [cytosol_12]
   Genes: HLV32_RS00180

1426. MNXR99612_c12_r
   MNXM1 [cytosol_12] + MNXM617 [cytosol_12] => H+ [extracellular space] + Folate [extracellular space]

1427. MNXR99612_c12
   H+ [extracellular space] + Folate [extracellular space] => MNXM1 [cytosol_12] + MNXM617 [cytosol_12]
   Genes: HLV32_RS07890 or HLV32_RS07895 or (HLV32_RS07875 and HLV32_RS07880 and HLV32_RS07865 and HLV32_RS07870 and HLV32_RS07885) or HLV32_RS07900

1428. export_MNXM1_12
   MNXM1 [cytosol_12] => H+ [extracellular space]

1429. MNXR99612_c5
   H+ [extracellular space] + Folate [extracellular space] => MNXM1 [cytosol_5] + MNXM617 [cytosol_5]

1430. MNXR191962_c5_r
   MNXM1 [cytosol_5] + MNXM732487 [cytosol_5] => H+ [extracellular space] + MNXM732487 [extracellular space]
   Genes: HLX47_RS09470 and HLX47_RS07840 and HLX47_RS07845

1431. MNXR191962_c5
   H+ [extracellular space] + MNXM732487 [extracellular space] => MNXM1 [cytosol_5] + MNXM732487 [cytosol_5]
   Genes: HLX47_RS12335

1432. MNXR96692_c5_r
   MNXM1 [cytosol_5] + MNXM90 [cytosol_5] => H+ [extracellular space] + Choline [extracellular space]
   Genes: HLX47_RS06180

1433. MNXR96692_c12
   H+ [extracellular space] + Choline [extracellular space] => MNXM1 [cytosol_12] + MNXM90 [cytosol_12]
   Genes: HLV32_RS08100

1434. MNXR96691_c5
   Choline [extracellular space] + H2O [cytosol_5] + MNXM3 [cytosol_5] => MNXM1 [cytosol_5] + MNXM9 [cytosol_5] + MNXM40333 [cytosol_5] + MNXM90 [cytosol_5]
   Genes: HLX47_RS07730

1435. MNXR105148_c5_r
   MNXM1 [cytosol_5] + MNXM158 [cytosol_5] => H+ [extracellular space] + Uracil [extracellular space]
   Genes: HLX47_RS08210

1436. MNXR105148_c5
   H+ [extracellular space] + Uracil [extracellular space] => MNXM1 [cytosol_5] + MNXM158 [cytosol_5]
   Genes: HLX47_RS01390

1437. MNXR124004_c5_r
   MNXM739272 [extracellular space] + MNXM1 [cytosol_5] => H+ [extracellular space] + MNXM739272 [cytosol_5]

1438. MNXR124004_c5
   H+ [extracellular space] + MNXM739272 [cytosol_5] => MNXM739272 [extracellular space] + MNXM1 [cytosol_5]

1439. MNXR95953_c5_r
   MNXM1 [cytosol_5] + MNXM739527 [cytosol_5] => H+ [extracellular space] + L-Arginine [extracellular space]

1440. MNXR95946_c5
   L-Arginine [extracellular space] + MNXM741175 [cytosol_5] => MNXM741175 [extracellular space] + MNXM739527 [cytosol_5]
   Genes: HLX47_RS11310

1441. MNXR95946_c5_r
   MNXM741175 [extracellular space] + MNXM739527 [cytosol_5] => L-Arginine [extracellular space] + MNXM741175 [cytosol_5]
   Genes: HLX47_RS05085

1442. MNXR95953_c5
   H+ [extracellular space] + L-Arginine [extracellular space] => MNXM1 [cytosol_5] + MNXM739527 [cytosol_5]

1443. MNXR190762_c5_r
   MNXM1 [cytosol_5] + MNXM9 [cytosol_5] + MNXM40333 [cytosol_5] + MNXM1104756 [cytosol_5] => Cbl [extracellular space] + H2O [cytosol_5] + MNXM3 [cytosol_5]

1444. MNXR190762_c8
   Cbl [extracellular space] + H2O [cytosol_8] + MNXM3 [cytosol_8] => MNXM1 [cytosol_8] + MNXM9 [cytosol_8] + MNXM40333 [cytosol_8] + MNXM1104756 [cytosol_8]
   Genes: HLX50_20470

1445. MNXR190762_c12
   Cbl [extracellular space] + H2O [cytosol_12] + MNXM3 [cytosol_12] => MNXM1 [cytosol_12] + MNXM9 [cytosol_12] + MNXM40333 [cytosol_12] + MNXM1104756 [cytosol_12]
   Genes: HLV32_RS11675 or HLV32_RS07400 or HLV32_RS07400 or HLV32_RS07410

1446. MNXR190762_c5
   Cbl [extracellular space] + H2O [cytosol_5] + MNXM3 [cytosol_5] => MNXM1 [cytosol_5] + MNXM9 [cytosol_5] + MNXM40333 [cytosol_5] + MNXM1104756 [cytosol_5]

1447. MNXR146607_c5_r
   MNXM1 [cytosol_5] + MNXM741553 [cytosol_5] => H+ [extracellular space] + L-Tryptophan [extracellular space]

1448. MNXR146607_c5
   H+ [extracellular space] + L-Tryptophan [extracellular space] => MNXM1 [cytosol_5] + MNXM741553 [cytosol_5]

1449. MNXR103053_c5_r
   MNXM1 [cytosol_5] + MNXM734864 [cytosol_5] => H+ [extracellular space] + PAN [extracellular space]

1450. MNXR145214_c5_r
   MNXM1 [cytosol_5] + MNXM1107769 [cytosol_5] => H+ [extracellular space] + L-Histidine [extracellular space]

1451. MNXR145214_c5
   H+ [extracellular space] + L-Histidine [extracellular space] => MNXM1 [cytosol_5] + MNXM1107769 [cytosol_5]

1452. MNXR151242_c5_r
   MNXM1 [cytosol_5] + MNXM738068 [cytosol_5] => H+ [extracellular space] + L-Cysteine [extracellular space]

1453. MNXR151242_c5
   H+ [extracellular space] + L-Cysteine [extracellular space] => MNXM1 [cytosol_5] + MNXM738068 [cytosol_5]

1454. MNXR100822_c5_r
   MNXM1 [cytosol_5] + MNXM728337 [cytosol_5] => H+ [extracellular space] + L-Isoleucine [extracellular space]

1455. MNXR100822_c13
   H+ [extracellular space] + L-Isoleucine [extracellular space] => MNXM1 [cytosol_13] + MNXM728337 [cytosol_13]
   Genes: HLV40_RS08905 and HLV40_RS10825

1456. MNXR96907_c13_r
   MNXM1 [cytosol_13] + MNXM1105737 [cytosol_13] => H+ [extracellular space] + MNXM1105737 [extracellular space]
   Genes: HLV40_RS15450

1457. MNXR96907_c13
   H+ [extracellular space] + MNXM1105737 [extracellular space] => MNXM1 [cytosol_13] + MNXM1105737 [cytosol_13]
   Genes: HLV40_RS13170 or (HLV40_RS05740 and HLV40_RS13170)

1458. MNXR105271_c13_r
   MNXM1 [cytosol_13] + MNXM169454 [cytosol_13] => H+ [extracellular space] + MNXM169454 [extracellular space]
   Genes: HLV40_RS08905 and HLV40_RS10825

1459. MNXR105271_c13
   H+ [extracellular space] + MNXM169454 [extracellular space] => MNXM1 [cytosol_13] + MNXM169454 [cytosol_13]
   Genes: HLV40_RS05645 or HLV40_RS10655 or HLV40_RS12845 or HLV40_RS09905 or HLV40_RS10655

1460. MNXR105227_c13_r
   MNXM1 [cytosol_13] + MNXM174 [cytosol_13] => H+ [extracellular space] + MNXM174 [extracellular space]
   Genes: HLV40_RS02675

1461. MNXR105227_c13
   H+ [extracellular space] + MNXM174 [extracellular space] => MNXM1 [cytosol_13] + MNXM174 [cytosol_13]
   Genes: HLV40_RS09385

1462. MNXR95770_c13_r
   MNXM1 [cytosol_13] + MNXM738834 [cytosol_13] => H+ [extracellular space] + MNXM738834 [extracellular space]
   Genes: HLV40_RS12330

1463. MNXR95770_c13
   H+ [extracellular space] + MNXM738834 [extracellular space] => MNXM1 [cytosol_13] + MNXM738834 [cytosol_13]
   Genes: HLV40_RS01045

1464. MNXR96929_c13_r
   MNXM1 [cytosol_13] + MNXM761 [cytosol_13] => H+ [extracellular space] + MNXM761 [extracellular space]
   Genes: HLV40_RS13200

1465. MNXR96929_c1
   H+ [extracellular space] + MNXM761 [extracellular space] => MNXM1 [cytosol_1] + MNXM761 [cytosol_1]
   Genes: HLX43_05150

1466. MNXR95661_c1_r
   MNXM20 [cytosol_1] + MNXM1 [cytosol_1] => H+ [extracellular space] + MNXM20 [extracellular space]
   Genes: HLX43_05230

1467. MNXR95661_c1
   H+ [extracellular space] + MNXM20 [extracellular space] => MNXM20 [cytosol_1] + MNXM1 [cytosol_1]
   Genes: HLX43_05990 or HLX43_05975 or HLX43_05985 or HLX43_05980

1468. MNXR104622_c1_r
   MNXM25 [cytosol_1] + MNXM1 [cytosol_1] => H+ [extracellular space] + MNXM25 [extracellular space]
   Genes: HLX43_09775

1469. MNXR104622_c1
   H+ [extracellular space] + MNXM25 [extracellular space] => MNXM25 [cytosol_1] + MNXM1 [cytosol_1]
   Genes: HLX43_15610 and HLX43_00615

1470. MNXR100368_c1_r
   MNXM1 [cytosol_1] + MNXM29 [cytosol_1] => H+ [extracellular space] + Glycine [extracellular space]
   Genes: HLX43_14235 and HLX43_04230

1471. MNXR100351_c9
   Na+ [extracellular space] + Glycine [extracellular space] => MNXM29 [cytosol_9] + MNXM27 [cytosol_9]
   Genes: HLX52_02630

1472. MNXR100351_c9_r
   MNXM29 [cytosol_9] + MNXM27 [cytosol_9] => Na+ [extracellular space] + Glycine [extracellular space]
   Genes: HLX52_01045

1473. MNXR100368_c1
   H+ [extracellular space] + Glycine [extracellular space] => MNXM1 [cytosol_1] + MNXM29 [cytosol_1]
   Genes: HLX43_10340

1474. MNXR126356_c1_r
   MNXM1 [cytosol_1] + MNXM461 [cytosol_1] => H+ [extracellular space] + MNXM461 [extracellular space]
   Genes: HLX43_09300 and HLX43_09730

1475. MNXR126447_c13
   MNXM461 [extracellular space] + H2O [cytosol_13] + MNXM3 [cytosol_13] => MNXM1 [cytosol_13] + MNXM9 [cytosol_13] + MNXM40333 [cytosol_13] + MNXM461 [cytosol_13]
   Genes: HLV40_RS12330

1476. MNXR138863_c13_r
   MNXM1 [cytosol_13] + MNXM730135 [cytosol_13] => H+ [extracellular space] + Thiamin [extracellular space]
   Genes: HLV40_RS03985

1477. MNXR138863_c8
   H+ [extracellular space] + Thiamin [extracellular space] => MNXM1 [cytosol_8] + MNXM730135 [cytosol_8]
   Genes: HLX50_04530

1478. MNXR138863_c12
   H+ [extracellular space] + Thiamin [extracellular space] => MNXM1 [cytosol_12] + MNXM730135 [cytosol_12]
   Genes: (HLV32_RS05115 and HLV32_RS05110) or HLV32_RS05115

1479. MNXR104827_c5
   Thiamin [extracellular space] + H2O [cytosol_5] + MNXM3 [cytosol_5] => MNXM1 [cytosol_5] + MNXM9 [cytosol_5] + MNXM40333 [cytosol_5] + MNXM730135 [cytosol_5]
   Genes: HLX47_RS06920 and HLX47_RS01360

1480. MNXR99612_c5_r
   MNXM1 [cytosol_5] + MNXM617 [cytosol_5] => H+ [extracellular space] + Folate [extracellular space]

1481. MNXR99612_c13
   H+ [extracellular space] + Folate [extracellular space] => MNXM1 [cytosol_13] + MNXM617 [cytosol_13]

1482. MNXR95207_c13_r
   MNXM1 [cytosol_13] + MNXM729595 [cytosol_13] => H+ [extracellular space] + MNXM729595 [extracellular space]
   Genes: HLV40_RS14245

1483. MNXR95207_c13
   H+ [extracellular space] + MNXM729595 [extracellular space] => MNXM1 [cytosol_13] + MNXM729595 [cytosol_13]
   Genes: HLV40_RS13870

1484. MNXR96353_c13_r
   MNXM1 [cytosol_13] + MNXM458 [cytosol_13] => H+ [extracellular space] + MNXM458 [extracellular space]
   Genes: HLV40_RS08905 and HLV40_RS10825

1485. MNXR96353_c13
   H+ [extracellular space] + MNXM458 [extracellular space] => MNXM1 [cytosol_13] + MNXM458 [cytosol_13]
   Genes: HLV40_RS03925

1486. MNXR105279_c13_r
   Zn2+ [extracellular space] + MNXM1 [cytosol_13] + MNXM95 [cytosol_13] => H+ [extracellular space] + K+ [extracellular space] + MNXM729215 [cytosol_13]
   Genes: HLV40_RS14585

1487. MNXR105279_c13
   H+ [extracellular space] + K+ [extracellular space] + MNXM729215 [cytosol_13] => Zn2+ [extracellular space] + MNXM1 [cytosol_13] + MNXM95 [cytosol_13]
   Genes: HLV40_RS08975 and HLV40_RS12165

1488. MNXR100315_c13_r
   MNXM1 [cytosol_13] + MNXM289 [cytosol_13] => H+ [extracellular space] + BET [extracellular space]
   Genes: HLV40_RS16160

1489. MNXR100314_c5
   BET [extracellular space] + H2O [cytosol_5] + MNXM3 [cytosol_5] => MNXM1 [cytosol_5] + MNXM9 [cytosol_5] + MNXM40333 [cytosol_5] + MNXM289 [cytosol_5]
   Genes: HLX47_RS08450

1490. MNXR103340_c5_r
   MNXM1 [cytosol_5] + MNXM118 [cytosol_5] => H+ [extracellular space] + Putrescine [extracellular space]

1491. MNXR103338_c5
   Putrescine [extracellular space] + H2O [cytosol_5] + MNXM3 [cytosol_5] => MNXM1 [cytosol_5] + MNXM9 [cytosol_5] + MNXM40333 [cytosol_5] + MNXM118 [cytosol_5]
   Genes: HLX47_RS03040

1492. MNXR105188_c5_r
   MNXM1 [cytosol_5] + MNXM199 [cytosol_5] => H+ [extracellular space] + L-Valine [extracellular space]

1493. MNXR105188_c5
   H+ [extracellular space] + L-Valine [extracellular space] => MNXM1 [cytosol_5] + MNXM199 [cytosol_5]

1494. MNXR105003_c5_r
   MNXM1 [cytosol_5] + MNXM76 [cytosol_5] => H+ [extracellular space] + L-Tyrosine [extracellular space]

1495. MNXR105003_c5
   H+ [extracellular space] + L-Tyrosine [extracellular space] => MNXM1 [cytosol_5] + MNXM76 [cytosol_5]

1496. MNXR146002_c5_r
   MNXM1 [cytosol_5] + MNXM741664 [cytosol_5] => H+ [extracellular space] + L-Phenylalanine [extracellular space]

1497. MNXR146002_c13
   H+ [extracellular space] + L-Phenylalanine [extracellular space] => MNXM1 [cytosol_13] + MNXM741664 [cytosol_13]

1498. MNXR104971_c13_r
   MNXM1 [cytosol_13] + MNXM314 [cytosol_13] => H+ [extracellular space] + MNXM314 [extracellular space]
   Genes: HLV40_RS13835 or (HLV40_RS13840 and HLV40_RS14560)

1499. MNXR104971_c13
   H+ [extracellular space] + MNXM314 [extracellular space] => MNXM1 [cytosol_13] + MNXM314 [cytosol_13]
   Genes: HLV40_RS05675

1500. MNXR96498_c13_r
   Cd2+ [extracellular space] + MNXM1 [cytosol_13] + MNXM95 [cytosol_13] => H+ [extracellular space] + K+ [extracellular space] + MNXM733186 [cytosol_13]
   Genes: HLV40_RS05705 or HLV40_RS11835

1501. MNXR96495_c13
   H2O [cytosol_13] + MNXM3 [cytosol_13] + MNXM733186 [cytosol_13] => Cd2+ [extracellular space] + MNXM1 [cytosol_13] + MNXM9 [cytosol_13] + MNXM40333 [cytosol_13]

1502. MNXR101366_c13_r
   MNXM1 [cytosol_13] + MNXM1608 [cytosol_13] => H+ [extracellular space] + MNXM1608 [extracellular space]
   Genes: HLV40_RS08905 and HLV40_RS10825

1503. MNXR101366_c13
   H+ [extracellular space] + MNXM1608 [extracellular space] => MNXM1 [cytosol_13] + MNXM1608 [cytosol_13]
   Genes: HLV40_RS06455

1504. MNXR96692_c13_r
   MNXM1 [cytosol_13] + MNXM90 [cytosol_13] => H+ [extracellular space] + Choline [extracellular space]
   Genes: HLV40_RS01820

1505. MNXR96692_c5
   H+ [extracellular space] + Choline [extracellular space] => MNXM1 [cytosol_5] + MNXM90 [cytosol_5]
   Genes: HLX47_RS12220 and HLX47_RS02115 and HLX47_RS11710

1506. MNXR192404_c5_r
   MNXM1 [cytosol_5] + MNXM1107821 [cytosol_5] => H+ [extracellular space] + L-Asparagine [extracellular space]

1507. MNXR192404_c5
   H+ [extracellular space] + L-Asparagine [extracellular space] => MNXM1 [cytosol_5] + MNXM1107821 [cytosol_5]

1508. MNXR101490_c5_r
   MNXM1 [cytosol_5] + MNXM738804 [cytosol_5] => H+ [extracellular space] + L-Methionine [extracellular space]

1509. MNXR101490_c12
   H+ [extracellular space] + L-Methionine [extracellular space] => MNXM1 [cytosol_12] + MNXM738804 [cytosol_12]
   Genes: HLV32_RS04700

1510. MNXR101489_c5
   L-Methionine [extracellular space] + H2O [cytosol_5] + MNXM3 [cytosol_5] => MNXM1 [cytosol_5] + MNXM9 [cytosol_5] + MNXM40333 [cytosol_5] + MNXM738804 [cytosol_5]
   Genes: HLX47_RS11315

1511. MNXR96334_c5_r
   MNXM1 [cytosol_5] + MNXM304 [cytosol_5] => H+ [extracellular space] + BIOT [extracellular space]

1512. MNXR96334_c12
   H+ [extracellular space] + BIOT [extracellular space] => MNXM1 [cytosol_12] + MNXM304 [cytosol_12]
   Genes: HLV32_RS10240

1513. MNXR134811_c5
   BIOT [extracellular space] + H2O [cytosol_5] + MNXM3 [cytosol_5] => MNXM1 [cytosol_5] + MNXM9 [cytosol_5] + MNXM40333 [cytosol_5] + MNXM304 [cytosol_5]
   Genes: HLX47_RS04390

1514. MNXR100260_c5_r
   MNXM1 [cytosol_5] + MNXM37 [cytosol_5] => H+ [extracellular space] + L-Glutamine [extracellular space]

1515. MNXR100258_c5
   L-Glutamine [extracellular space] + H2O [cytosol_5] + MNXM3 [cytosol_5] => MNXM1 [cytosol_5] + MNXM9 [cytosol_5] + MNXM40333 [cytosol_5] + MNXM37 [cytosol_5]
   Genes: HLX47_RS13120 and HLX47_RS12785

1516. MNXR138863_c5_r
   MNXM1 [cytosol_5] + MNXM730135 [cytosol_5] => H+ [extracellular space] + Thiamin [extracellular space]

1517. MNXR138863_c5
   H+ [extracellular space] + Thiamin [extracellular space] => MNXM1 [cytosol_5] + MNXM730135 [cytosol_5]
   Genes: HLX47_RS03805

1518. export_MNXM1_5
   MNXM1 [cytosol_5] => H+ [extracellular space]

1519. MNXR138863_c13
   H+ [extracellular space] + Thiamin [extracellular space] => MNXM1 [cytosol_13] + MNXM730135 [cytosol_13]
   Genes: HLV40_RS02030

1520. MNXR105188_c13_r
   MNXM1 [cytosol_13] + MNXM199 [cytosol_13] => H+ [extracellular space] + L-Valine [extracellular space]
   Genes: HLV40_RS08905 and HLV40_RS10825

1521. MNXR105188_c13
   H+ [extracellular space] + L-Valine [extracellular space] => MNXM1 [cytosol_13] + MNXM199 [cytosol_13]
   Genes: HLV40_RS05705 or HLV40_RS11835

1522. MNXR105148_c13_r
   MNXM1 [cytosol_13] + MNXM158 [cytosol_13] => H+ [extracellular space] + Uracil [extracellular space]
   Genes: (HLV40_RS08500 and HLV40_RS15610) or (HLV40_RS08500 and HLV40_RS15610)

1523. MNXR105148_c13
   H+ [extracellular space] + Uracil [extracellular space] => MNXM1 [cytosol_13] + MNXM158 [cytosol_13]
   Genes: HLV40_RS05625

1524. MNXR102142_c13_r
   MNXM1 [cytosol_13] + MNXM236 [cytosol_13] => H+ [extracellular space] + MNXM236 [extracellular space]
   Genes: HLV40_RS12945 and HLV40_RS10720 and HLV40_RS09785 and HLV40_RS10310 and HLV40_RS10585

1525. MNXR102142_c13
   H+ [extracellular space] + MNXM236 [extracellular space] => MNXM1 [cytosol_13] + MNXM236 [cytosol_13]
   Genes: HLV40_RS03885 and HLV40_RS11015

1526. MNXR124004_c13_r
   MNXM739272 [extracellular space] + MNXM1 [cytosol_13] => H+ [extracellular space] + MNXM739272 [cytosol_13]

1527. MNXR124004_c13
   H+ [extracellular space] + MNXM739272 [cytosol_13] => MNXM739272 [extracellular space] + MNXM1 [cytosol_13]

1528. MNXR104352_c13_r
   MNXM1 [cytosol_13] + MNXM737787 [cytosol_13] => H+ [extracellular space] + L-Serine [extracellular space]

1529. MNXR104352_c13
   H+ [extracellular space] + L-Serine [extracellular space] => MNXM1 [cytosol_13] + MNXM737787 [cytosol_13]

1530. MNXR95953_c13_r
   MNXM1 [cytosol_13] + MNXM739527 [cytosol_13] => H+ [extracellular space] + L-Arginine [extracellular space]

1531. MNXR95952_c13
   L-Arginine [extracellular space] + H2O [cytosol_13] + MNXM3 [cytosol_13] => MNXM1 [cytosol_13] + MNXM9 [cytosol_13] + MNXM40333 [cytosol_13] + MNXM739527 [cytosol_13]
   Genes: HLV40_RS03290

1532. MNXR134801_c13_r
   MNXM1 [cytosol_13] + MNXM9 [cytosol_13] + MNXM40333 [cytosol_13] + MNXM78362 [cytosol_13] => Heme [extracellular space] + H2O [cytosol_13] + MNXM3 [cytosol_13]

1533. MNXR102870_c13
   Phosphate [extracellular space] + H2O [cytosol_13] + MNXM3 [cytosol_13] => MNXM1 [cytosol_13] + 2 MNXM9 [cytosol_13] + MNXM40333 [cytosol_13]
   Genes: HLV40_RS14790

1534. MNXR192404_c13_r
   MNXM1 [cytosol_13] + MNXM1107821 [cytosol_13] => H+ [extracellular space] + L-Asparagine [extracellular space]

1535. MNXR192404_c13
   H+ [extracellular space] + L-Asparagine [extracellular space] => MNXM1 [cytosol_13] + MNXM1107821 [cytosol_13]

1536. MNXR99612_c13_r
   MNXM1 [cytosol_13] + MNXM617 [cytosol_13] => H+ [extracellular space] + Folate [extracellular space]

1537. MNXR99612_c9
   H+ [extracellular space] + Folate [extracellular space] => MNXM1 [cytosol_9] + MNXM617 [cytosol_9]
   Genes: HLX52_02770

1538. MNXR151674_c9
   6 MNXM1 [cytosol_9] + 0.5 MNXM735438 [cytosol_9] + 2 MNXM731962 [cytosol_9] => 4 H+ [extracellular space] + H2O [cytosol_9] + 2 MNXM731953 [cytosol_9]
   Genes: HLX52_05860

1539. MNXR100368_c9
   MNXM1 [cytosol_9] + MNXM29 [cytosol_9] => H+ [extracellular space] + Glycine [extracellular space]

1540. MNXR100351_c2
   Na+ [extracellular space] + Glycine [extracellular space] => MNXM29 [cytosol_2] + MNXM27 [cytosol_2]
   Genes: (HLX44_RS03840 and HLX44_RS07995) or (HLX44_RS19365 and HLX44_RS17040) or (HLX44_RS07990 and HLX44_RS03835)

1541. MNXR100351_c2_r
   MNXM29 [cytosol_2] + MNXM27 [cytosol_2] => Na+ [extracellular space] + Glycine [extracellular space]
   Genes: HLX44_RS15115 or HLX44_RS14515 or HLX44_RS14520

1542. MNXR100368_c6
   H+ [extracellular space] + Glycine [extracellular space] => MNXM1 [cytosol_6] + MNXM29 [cytosol_6]
   Genes: HLX48_RS05920

1543. MNXR104622_c6_r
   MNXM1 [cytosol_6] + MNXM25 [cytosol_6] => H+ [extracellular space] + MNXM25 [extracellular space]
   Genes: HLX48_RS09995 or HLX48_RS13170

1544. MNXR104622_c6
   H+ [extracellular space] + MNXM25 [extracellular space] => MNXM1 [cytosol_6] + MNXM25 [cytosol_6]
   Genes: HLX48_RS05975

1545. MNXR134964_c6_r
   MNXM1 [cytosol_6] + MNXM42654 [cytosol_6] => H+ [extracellular space] + ARSENOBETAINE [extracellular space]
   Genes: HLX48_RS04940

1546. MNXR134963_c5
   ARSENOBETAINE [extracellular space] + H2O [cytosol_5] + MNXM3 [cytosol_5] => MNXM1 [cytosol_5] + MNXM9 [cytosol_5] + MNXM40333 [cytosol_5] + MNXM42654 [cytosol_5]
   Genes: HLX47_RS04745 and HLX47_RS07095

1547. MNXR134964_c13
   H+ [extracellular space] + ARSENOBETAINE [extracellular space] => MNXM1 [cytosol_13] + MNXM42654 [cytosol_13]
   Genes: HLV40_RS11390 and HLV40_RS11395

1548. MNXR151242_c13_r
   MNXM1 [cytosol_13] + MNXM738068 [cytosol_13] => H+ [extracellular space] + L-Cysteine [extracellular space]

1549. MNXR151242_c13
   H+ [extracellular space] + L-Cysteine [extracellular space] => MNXM1 [cytosol_13] + MNXM738068 [cytosol_13]

1550. MNXR145214_c13_r
   MNXM1 [cytosol_13] + MNXM1107769 [cytosol_13] => H+ [extracellular space] + L-Histidine [extracellular space]

1551. MNXR100644_c13
   L-Histidine [extracellular space] + H2O [cytosol_13] + MNXM3 [cytosol_13] => MNXM1 [cytosol_13] + MNXM9 [cytosol_13] + MNXM40333 [cytosol_13] + MNXM1107769 [cytosol_13]
   Genes: HLV40_RS10095 or HLV40_RS03985

1552. MNXR146607_c13_r
   MNXM1 [cytosol_13] + MNXM741553 [cytosol_13] => H+ [extracellular space] + L-Tryptophan [extracellular space]

1553. MNXR146607_c13
   H+ [extracellular space] + L-Tryptophan [extracellular space] => MNXM1 [cytosol_13] + MNXM741553 [cytosol_13]

1554. MNXR105003_c13_r
   MNXM1 [cytosol_13] + MNXM76 [cytosol_13] => H+ [extracellular space] + L-Tyrosine [extracellular space]

1555. MNXR105003_c13
   H+ [extracellular space] + L-Tyrosine [extracellular space] => MNXM1 [cytosol_13] + MNXM76 [cytosol_13]

1556. MNXR146002_c13_r
   MNXM1 [cytosol_13] + MNXM741664 [cytosol_13] => H+ [extracellular space] + L-Phenylalanine [extracellular space]

1557. MNXR146002_c9
   H+ [extracellular space] + L-Phenylalanine [extracellular space] => MNXM1 [cytosol_9] + MNXM741664 [cytosol_9]

1558. MNXR153059_c9_r
   3 MNXM1 [cytosol_9] + H2O [cytosol_9] + MNXM3 [cytosol_9] => 4 H+ [extracellular space] + MNXM9 [cytosol_9] + MNXM40333 [cytosol_9]
   Genes: HLX52_09340 and HLX52_09335